One subsystem of 28133.89 (emmamglass/ProbioticsAndWomensHealth), a genome-scale metabolic model of Prevotella nigrescens: 3 reactions and 3 genes.
The model file names no subsystems; reactions are grouped by the subsystem or pathway that their identifiers have in BiGG, VMH, KEGG or MetaCyc, so a group may be only a fragment of its pathway.
Identifiers like smaz:LH19_15825 are KEGG genes, often of other species, which seem to stand in for this genome's matching genes.

- Fosfonet + H2O → Acetate + Phosphate + H+ in the cytosol. Phosphonoacetate phosphonohydrolase (EC 3.11.1.2), encoded by smaz:LH19_15825.
- 2-Trimethylaminoethylphosphonate + CTP ⇌ CMP-2-trimethylaminoethylphosphonate + PPi + H+ in the cytosol. CTP:choline-phosphate cytidylyltransferase (EC 2.7.7.15), encoded by pit:PIN17_A0659.
- Ciliatine + Pyruvate ⇌ Phosphonoacetaldehyde + L-Alanine in the cytosol. (2-Aminoethyl)phosphonate:pyruvate aminotransferase (EC 2.6.1.37), encoded by ncn:BZZ01_05225.

Subsystem: Phosphonate and phosphinate metabolism